Oxidative Phosphorylation in Escherichia coli SMS-3-5
Subsystem of iEcSMS35_1347 (USDBioinformatics/SBML2DB), a genome-scale metabolic model of Escherichia coli SMS-3-5. It holds 48 reactions and 92 genes.
The model file names no subsystems; reactions are grouped by the subsystem or pathway that their identifiers have in BiGG, VMH, KEGG or MetaCyc, so a group may be only a fragment of its pathway.

1. ATP synthase (four protons for one ATP) (periplasm), EC 3.6.3.14
   ADP [cytosol] + 4 H+ [periplasm] + Phosphate [cytosol] <=> ATP [cytosol] + H2O [cytosol] + 3 H+ [cytosol]
   Genes: (atpA and atpD and atpC and atpG and atpH and atpE and atpF and atpB and atpI) or (atpB and atpF and atpE and atpH and atpG and atpC and atpD and atpA)

2. gamma-butyrobetainyl-CoA: carnitine CoA transferase, EC 2.8.3.21
   gamma-butyrobetainyl-CoA + L-Carnitine <=> L-Carnitinyl-CoA + gamma-butyrobetaine  (cytosol)
   Genes: caiB

3. carnitine-CoA racemase, EC 5.1.1
   L-Carnitinyl-CoA <=> D-carnitinyl-CoA  (cytosol)
   Genes: caiD

4. crotonobetainyl-CoA: carnitine CoA transferase, EC 2.8.3.21
   L-Carnitine + crotonobetainyl-CoA <=> L-Carnitinyl-CoA + crotonobetaine  (cytosol)
   Genes: caiB

5. Carnityl-CoA dehydratse, EC 4.2.1.149
   L-Carnitinyl-CoA <=> crotonobetainyl-CoA + H2O  (cytosol)
   Genes: caiD

6. Crotonobetaine-CoA Ligase
   ATP + CoA + crotonobetaine => ADP + crotonobetainyl-CoA + Phosphate  (cytosol)
   Genes: EcSMS35_0038

7. Carnitine-CoA Ligase
   ATP + CoA + L-Carnitine => ADP + L-Carnitinyl-CoA + Phosphate  (cytosol)
   Genes: EcSMS35_0038

8. D-Carnitine-CoA Ligase
   ATP + CoA + D-Carnitine => ADP + D-carnitinyl-CoA + Phosphate  (cytosol)
   Genes: EcSMS35_0038

9. cytochrome oxidase bd (ubiquinol-8: 2 protons) (periplasm)
   2 H+ [cytosol] + 0.5 O2 [cytosol] + Ubiquinol-8 [cytosol] => H2O [cytosol] + 2 H+ [periplasm] + Ubiquinone-8 [cytosol]
   Genes: appC and appB

10. cytochrome oxidase bo3 (ubiquinol-8: 4 protons) (periplasm)
   4 H+ [cytosol] + 0.5 O2 [cytosol] + Ubiquinol-8 [cytosol] => H2O [cytosol] + 4 H+ [periplasm] + Ubiquinone-8 [cytosol]
   Genes: cyoB and cyoD and cyoC and cyoA

11. formate dehydrogenase (quinone-8) (periplasm)
   Formate [periplasm] + 2 H+ [cytosol] + Ubiquinone-8 [cytosol] => CO2 [periplasm] + H+ [periplasm] + Ubiquinol-8 [cytosol]
   Genes: (fdoH and fdoI and fdnG) or (fdnH and fdnG and fdnI)

12. glycerol-3-phosphate dehydrogenase (ubiquinone-8)
   Glycerol 3-phosphate + Ubiquinone-8 => Dihydroxyacetone phosphate + Ubiquinol-8  (cytosol)
   Genes: (glpB and glpA and glpC) or glpD

13. Glucose dehydrogenase (ubiquinone-8 as acceptor) (periplasm)
   D-Glucose [periplasm] + H2O [periplasm] + Ubiquinone-8 [cytosol] => D-Gluconate [periplasm] + H+ [periplasm] + Ubiquinol-8 [cytosol]
   Genes: gcd or EcSMS35_0865

14. hydrogenase (ubiquinone-8: 2 protons) (periplasm)
   H2 [cytosol] + 2 H+ [cytosol] + Ubiquinone-8 [cytosol] => 2 H+ [periplasm] + Ubiquinol-8 [cytosol]
   Genes: (hybA and hybC and hybB and hyb0) or (hyaB and hyaA and hyaC) or (hycC and EcSMS35_2634 and hycG and hycF and hycD and hycB)

15. D-lactate dehydrogenase
   D-Lactate + Ubiquinone-8 => Pyruvate + Ubiquinol-8  (cytosol)
   Genes: dld

16. pyruvate oxidase
   H2O + Pyruvate + Ubiquinone-8 => Acetate + CO2 + Ubiquinol-8  (cytosol)
   Genes: poxB

17. L-Lactate dehydrogenase (ubiquinone), EC 1.1.2.3
   L-Lactate + Ubiquinone-8 => Pyruvate + Ubiquinol-8  (cytosol)
   Genes: lldD or (EcSMS35_0339 and EcSMS35_0338 and EcSMS35_0340)

18. NADH dehydrogenase (ubiquinone-8 & 3 protons) (periplasm), EC 1.6.5.3
   4 H+ [cytosol] + NADH [cytosol] + Ubiquinone-8 [cytosol] => 3 H+ [periplasm] + NAD+ [cytosol] + Ubiquinol-8 [cytosol]
   Genes: nuoB and nuoE and nuoG and nuoI and nuoK and nuoM and nuoN and nuoL and nuoJ and nuoH and nuoF and nuoC and nuoA

19. NADH dehydrogenase (ubiquinone-8 )
   H+ + NADH + Ubiquinone-8 => NAD+ + Ubiquinol-8  (cytosol)
   Genes: ndh

20. NADPH Quinone Reductase (Ubiquinone-8)
   H+ + NADPH + Ubiquinone-8 => NADP+ + Ubiquinol-8  (cytosol)
   Genes: mdaB

21. NAD transhydrogenase, EC 1.6.1.1, 1.6.1.2, 1.6.1.3
   NAD+ + NADPH => NADH + NADP+  (cytosol)
   Genes: sthA or (EcSMS35_1597 and pntA)

22. Nitrate reductase (Ubiquinol-8) (periplasm)
   2 H+ [cytosol] + Nitrate [cytosol] + Ubiquinol-8 [cytosol] => H2O [cytosol] + 2 H+ [periplasm] + Nitrite [cytosol] + Ubiquinone-8 [cytosol]
   Genes: (narY and narV and narW and narZ) or (narJ and narG and narH and narI)

23. nitrite Reductase (NADH), EC 1.7.1.15, 1.7.1.4
   5 H+ + 3 NADH + Nitrite => 2 H2O + 3 NAD+ + Ammonium  (cytosol)
   Genes: nirB and nirD

24. quinol monooxygenase (Ubiquinol-8)
   2 O2 + Ubiquinol-8 => 2 H+ + 2 Superoxide anion + Ubiquinone-8  (cytosol)
   Genes: ygiN

25. succinate dehydrogenase (irreversible)
   Ubiquinone-8 + Succinate => Fumarate + Ubiquinol-8  (cytosol)
   Genes: sdhA and sdhC and sdhD and sdhB

26. NAD(P) transhydrogenase (periplasm), EC 1.6.1.1
   2 H+ [periplasm] + NADH [cytosol] + NADP+ [cytosol] => 2 H+ [cytosol] + NAD+ [cytosol] + NADPH [cytosol]
   Genes: EcSMS35_1597 and pntA

27. thioredoxin reductase (NADPH), EC 1.6.4.5, 1.8.1.9
   H+ + NADPH + Oxidized thioredoxin => NADP+ + Reduced thioredoxin  (cytosol)
   Genes: (trx and trxB) or (trxB and EcSMS35_2735)

28. cytochrome oxidase bd (menaquinol-8: 2 protons) (periplasm)
   2 H+ [cytosol] + Menaquinol 8 [cytosol] + 0.5 O2 [cytosol] => H2O [cytosol] + 2 H+ [periplasm] + Menaquinone 8 [cytosol]
   Genes: appC and appB

29. Formate Dehydrogenase (menaquinone-8) (periplasm)
   Formate [periplasm] + 2 H+ [cytosol] + Menaquinone 8 [cytosol] => CO2 [periplasm] + H+ [periplasm] + Menaquinol 8 [cytosol]
   Genes: (fdnH and fdnG and fdnI) or (fdoH and fdoI and fdnG)

30. Dimethyl sulfoxide reductase (Menaquinol 8)
   Dimethyl sulfoxide + Menaquinol 8 => Dimethyl sulfide + H2O + Menaquinone 8  (cytosol)
   Genes: dmsB_1 and ynfE and ynfF and dmsC2

31. glycerol-3-phosphate dehydrogenase (menaquinone-8)
   Glycerol 3-phosphate + Menaquinone 8 => Dihydroxyacetone phosphate + Menaquinol 8  (cytosol)
   Genes: glpB and glpA and glpC

32. Dimethyl sulfoxide reductase (Menaquinol 8) (periplasm)
   Dimethyl sulfoxide [periplasm] + Menaquinol 8 [cytosol] => Dimethyl sulfide [periplasm] + H2O [periplasm] + Menaquinone 8 [cytosol]
   Genes: torZ and torY

33. Hydrogenase (menaquinone8: 2 protons) (periplasm)
   H2 [cytosol] + 2 H+ [cytosol] + Menaquinone 8 [cytosol] => 2 H+ [periplasm] + Menaquinol 8 [cytosol]
   Genes: (hyaB and hyaA and hyaC) or (hybA and hybC and hybB and hyb0)

34. Nitrate reductase (Menaquinol-8) (periplasm)
   2 H+ [cytosol] + Menaquinol 8 [cytosol] + Nitrate [cytosol] => H2O [cytosol] + 2 H+ [periplasm] + Menaquinone 8 [cytosol] + Nitrite [cytosol]
   Genes: (narY and narV and narW and narZ) or (narJ and narG and narH and narI)

35. L-Lactate dehydrogenase (menaquinone), EC 1.1.2.3
   L-Lactate + Menaquinone 8 => Menaquinol 8 + Pyruvate  (cytosol)
   Genes: lldD or (EcSMS35_0339 and EcSMS35_0338 and EcSMS35_0340)

36. quinol monooxygenase (menaquinol 8)
   Menaquinol 8 + 2 O2 => 2 H+ + Menaquinone 8 + 2 Superoxide anion  (cytosol)
   Genes: ygiN

37. NADH dehydrogenase (menaquinone-8 & 0 protons)
   H+ + Menaquinone 8 + NADH => Menaquinol 8 + NAD+  (cytosol)
   Genes: ndh

38. Trimethylamine N-oxide reductase (menaquinol 8)
   H+ + Menaquinol 8 + Trimethylamine N-oxide => H2O + Menaquinone 8 + trimethylamine  (cytosol)
   Genes: dmsB_1 and ynfE and ynfF and dmsC2

39. NADH dehydrogenase (menaquinone-8 & 3 protons) (periplasm), EC 1.6.5.3
   4 H+ [cytosol] + Menaquinone 8 [cytosol] + NADH [cytosol] => 3 H+ [periplasm] + Menaquinol 8 [cytosol] + NAD+ [cytosol]
   Genes: nuoB and nuoE and nuoG and nuoI and nuoK and nuoM and nuoN and nuoL and nuoJ and nuoH and nuoF and nuoC and nuoA

40. Trimethylamine N-oxide reductase (menaquinol 8) (periplasm)
   H+ [periplasm] + Menaquinol 8 [cytosol] + Trimethylamine N-oxide [periplasm] => H2O [periplasm] + Menaquinone 8 [cytosol] + trimethylamine [periplasm]
   Genes: (torC and torA) or (torZ and torY)

41. NADPH Quinone Reductase (Menaquinone-8)
   H+ + Menaquinone 8 + NADPH => Menaquinol 8 + NADP+  (cytosol)
   Genes: mdaB

42. Dimethyl sulfoxide reductase (Demethylmenaquinol 8) (periplasm)
   2-Demethylmenaquinol 8 [cytosol] + Dimethyl sulfoxide [periplasm] => 2-Demethylmenaquinone 8 [cytosol] + Dimethyl sulfide [periplasm] + H2O [periplasm]
   Genes: torZ and torY

43. glycerol-3-phosphate dehydrogenase (demethylmenaquinone-8), EC 1.1.99.5
   2-Demethylmenaquinone 8 + Glycerol 3-phosphate => 2-Demethylmenaquinol 8 + Dihydroxyacetone phosphate  (cytosol)
   Genes: glpB and glpA and glpC

44. Trimethylamine N-oxide reductase (demethylmenaquinol 8) (periplasm)
   2-Demethylmenaquinol 8 [cytosol] + H+ [periplasm] + Trimethylamine N-oxide [periplasm] => 2-Demethylmenaquinone 8 [cytosol] + H2O [periplasm] + trimethylamine [periplasm]
   Genes: (torC and torA) or (torZ and torY)

45. Hydrogenase (Demethylmenaquinone-8: 2 protons) (periplasm), EC 1.18.99.1
   2-Demethylmenaquinone 8 [cytosol] + H2 [cytosol] + 2 H+ [cytosol] => 2-Demethylmenaquinol 8 [cytosol] + 2 H+ [periplasm]
   Genes: (hyaB and hyaA and hyaC) or (hybA and hybC and hybB and hyb0)

46. NADH dehydrogenase (demethylmenaquinone-8 & 3 protons) (periplasm), EC 1.6.5.3
   2-Demethylmenaquinone 8 [cytosol] + 4 H+ [cytosol] + NADH [cytosol] => 2-Demethylmenaquinol 8 [cytosol] + 3 H+ [periplasm] + NAD+ [cytosol]
   Genes: nuoB and nuoE and nuoG and nuoI and nuoK and nuoM and nuoN and nuoL and nuoJ and nuoH and nuoF and nuoC and nuoA

47. NADH dehydrogenase (demethylmenaquinone-8 & 0 protons)
   2-Demethylmenaquinone 8 + H+ + NADH => 2-Demethylmenaquinol 8 + NAD+  (cytosol)
   Genes: ndh

48. NADPH Quinone Reductase (2-Demethylmenaquinone-8)
   2-Demethylmenaquinone 8 + H+ + NADPH => 2-Demethylmenaquinol 8 + NADP+  (cytosol)
   Genes: mdaB